One subsystem of Path2Models BMID000000141906, a genome-scale metabolic model of Aggregatibacter actinomycetemcomitans serotype C (strain D11S-1): 13 reactions and 16 genes.
The model assigns no subsystems; reactions are grouped by the KEGG pathway of their KEGG reaction, so a group may be only a fragment of its pathway. Arrows are two-way because the pipeline did not curate directions.

1. 6-phospho-D-gluconate:NADP+ 2-oxidoreductase (decarboxylating), EC 1.1.1.-, 1.1.1.44
   CO(2) + D-ribulose 5-phosphate(2-) + NADPH <=> 6-phosphonatooxy-D-gluconate + NADP(+)  (intracellular)
   Genes: D11S_0524 or MetaCyc_GJBF_523_MONOMER

2. D-glucose-6-phosphate:NADP+ 1-oxidoreductase, EC 1.1.1.49
   H(+) + 6-O-phosphono-D-glucono-1,5-lactone + NADPH <=> NADP(+) + beta-D-glucose 6-phosphate(2-)  (intracellular)
   Genes: D11S_0516 or MetaCyc_GJBF_515_MONOMER

3. glutathione:NADP+ oxidoreductase, EC 1.6.4.2, 1.8.1.7
   H(+) + glutathione disulfide(2-) + NADPH <=> NADP(+) + 2 glutathione  (intracellular)
   Genes: D11S_0445 or MetaCyc_GJBF_444_MONOMER

4. glutathione gamma-glutamylaminopeptidase, EC 2.3.2.2, 3.4.11.4, 3.4.19.13
   H2O + glutathione <=> L-cysteinylglycine + L-glutamate  (intracellular)
   Genes: D11S_1138

5. L-cysteinylglycine dipeptidase, EC 3.4.11.1, 3.4.11.2, 3.4.11.23, 3.4.13.-, 3.4.13.18, 3.4.13.3
   H2O + L-cysteinylglycine <=> glycine + L-cysteine zwitterion  (intracellular)
   Genes: D11S_1339 or D11S_1100 or D11S_0867 or D11S_0733

6. L-glutamate:L-cysteine gamma-ligase (ADP-forming), EC 6.3.2.2
   H(+) + L-gamma-glutamyl-L-cysteinate(1-) + ADP + phosphate <=> ATP + L-cysteine zwitterion + L-glutamate  (intracellular)
   Genes: D11S_2039 or MetaCyc_GJBF_2036_MONOMER

7. (5-Glutamyl)-peptide:amino-acid 5-glutamyltransferase, EC 2.3.2.2
   H2O + R-S-Glutathione <=> H(+) + R-S-Cysteinylglycine + L-glutamate  (intracellular)
   Genes: D11S_1138

8. R04951, EC 3.4.11.1, 3.4.11.2, 3.4.11.23, 3.4.13.-
   H2O + R-S-Cysteinylglycine <=> S-alkyl-L-cysteine + glycine  (intracellular)
   Genes: D11S_1339 or D11S_1100 or D11S_0867 or D11S_0733

9. gamma-L-glutamyl-L-cysteine:glycine ligase (ADP-forming), EC 6.3.2.3
   H(+) + glutathione + ADP + phosphate <=> glycine + ATP + L-gamma-glutamyl-L-cysteinate(1-)  (intracellular)
   Genes: MetaCyc_GJBF_2036_MONOMER

10. glutathione:L-amino-acid 5-glutamyltransferase, EC 2.3.2.2
   H(+) + an L-amino acid + glutathione <=> 5-L-glutamyl amino acid + L-cysteinylglycine  (intracellular)
   Genes: D11S_1138

11. RX:glutathione R-transferase, EC 2.5.1.18
   hexyl group + R-S-Glutathione <=> glutathione + RX  (intracellular)
   Genes: D11S_1599

12. gamma-L-glutamyl-L-cysteinyl-glycine:spermidine ligase (ADP-forming), EC 6.3.1.8, 6.3.1.9
   H(+) + glutathionylspermidinium(2+) + ADP + phosphate <=> spermidine(3+) + ATP + glutathione  (intracellular)
   Genes: D11S_0204 or MetaCyc_GJBF_204_MONOMER

13. gamma-L-glutamyl-L-cysteinyl-glycine:spermidine amidase, EC 3.5.1.-, 3.5.1.78
   spermidine(3+) + glutathione <=> glutathionylspermidinium(2+) + H2O  (intracellular)
   Genes: D11S_0204 or MetaCyc_GJBF_204_MONOMER

Genes: D11S_0524, MetaCyc_GJBF_523_MONOMER, D11S_0516, MetaCyc_GJBF_515_MONOMER, D11S_1339, D11S_1100, D11S_0867, D11S_0733, D11S_1138, D11S_2039, MetaCyc_GJBF_2036_MONOMER, D11S_1599, D11S_0204, MetaCyc_GJBF_204_MONOMER, D11S_0445, MetaCyc_GJBF_444_MONOMER

Subsystem: Glutathione metabolism